Reactions with no subsystem in Lacticaseibacillus rhamnosus ATCC 21052 (part 2 of 2)
Subsystem of Lactobacillus rhamnosus ATCC 21052 (Tjmoutinho/Lactobacillus), a genome-scale metabolic model of Lacticaseibacillus rhamnosus ATCC 21052. It holds 297 reactions and 215 genes.

- H2O + GT1b ⇌ Neu5Ac + GD1b in the cytosol. rxn03467 (EC 3.2.1.18), encoded by 1002365_._5_._peg_._2064.
- Neu5Ac + GM1 ⇌ H2O + GD1a in the cytosol. rxn06760 (EC 3.2.1.18), encoded by 1002365_._5_._peg_._2064.
- CMP-N-acetylneuraminate + GD1a ⇌ CMP + H+ + GT1b in the cytosol. rxn03185 (EC 2.4.99.8), encoded by 1002365_._5_._peg_._1388.
- CMP-N-acetylneuraminate + GM1 ⇌ CMP + H+ + GD1b in the cytosol. rxn06759 (EC 2.4.99.8), encoded by 1002365_._5_._peg_._1388.
- ATP + Nucleoside phosphate ⇌ ADP + NDP in the cytosol. ATP:nucleoside-phosphate phosphotransferase (EC 2.7.4.4), encoded by 1002365_._5_._peg_._1394.
- 24 ATP + 24 D-Alanine + Myristoyllipoteichoic acid (n=24), linked, unsubstituted → 24 PPi + 24 AMP + 50 H+ + Myristoyllipoteichoic acid (n=24), linked, D-alanine substituted in the cytosol. myristoyl-lipoteichoic acid synthesis (n=24), unlinked, D-alanine substituted, encoded by 1002365_._5_._peg_._2155.
- ATP + 1,2-Diacyl-sn-glycerol ditetradec-7-enoyl ⇌ ADP + 1,2-ditetradec-7-enoyl-sn-glycerol 3-phosphate in the cytosol. diacylglycerol kinase (n-C14:1) (EC 2.7.1.107), encoded by 1002365_._5_._peg_._1485.
- CTP + 1,2-ditetradec-7-enoyl-sn-glycerol 3-phosphate ⇌ PPi + H+ + CDP-1,2-ditetradec-7-enoylglycerol in the cytosol. CDP-diacylglycerol synthetase (n-C14:1) (EC 2.7.7.41), encoded by 1002365_._5_._peg_._1444.
- H2S2O3 + O-Acetyl-L-serine + trdrd → Acetate + H+ + Sulfite + L-Cysteine + trdox in the cytosol. O3-acetyl-L-serine:thiosulfate 2-amino-2-carboxyethyltransferase (reducing, L-cysteine-forming) (EC 2.5.1.47, 2.5.1.49), encoded by 1002365_._5_._peg_._95.
- Citrate ⇌ Acetate + Oxaloacetate in the cytosol. citrate oxaloacetate-lyase (forming acetate from the pro-S carboxymethyl group of citrate) (EC 4.1.3.6), encoded by 1002365_._5_._peg_._1890 or 1002365_._5_._peg_._1889 or 1002365_._5_._peg_._1891.
- NADH + H+ + Menaquinone 8 → NAD + Menaquinol 8 in the cytosol. NADH dehydrogenase (menaquinone-8 & 0 protons) (EC 1.6.5.3), encoded by 1002365_._5_._peg_._2644.
- NADH + H+ + 2-Demethylmenaquinone 8 → NAD + 2-Demethylmenaquinol 8 in the cytosol. quinone reductase (EC 1.6.5.2, 1.6.5.3), encoded by 1002365_._5_._peg_._2644.
- NAD + (R)-Mandelate ⇌ NADH + H+ + Benzoylformate in the cytosol. rxn02687 (EC 1.1.1.379, 1.2.1.-), encoded by 1002365_._5_._peg_._943.
- Malonyl-acyl-carrierprotein- + 4-methyl-pentanoyl-ACP → CO2 + ACP + 6-methyl-3-oxo-heptanoyl-ACP in the cytosol. 4-methyl-pentanoyl-ACP:malonyl-[acyl-carrier-protein] C-acyltransferase (decarboxylating) (EC 2.3.1.0), encoded by 1002365_._5_._peg_._2405 and 1002365_._5_._peg_._2410.
- ATP + Volemulose ⇌ ADP + Sedoheptulose 1-phosphate in the cytosol. ATP:sedoheptulose 1-phosphotransferase (EC 2.7.1.3), encoded by 1002365_._5_._peg_._2261.
- NADH + 2 H+ + Riboflavin ⇌ NAD + Reduced riboflavin in the cytosol. reduced-riboflavin:NAD+ oxidoreductase (EC 1.5.1.30, 1.5.1.41), encoded by 1002365_._5_._peg_._1385.
- H+ + ALCTT → CO2 + ACTN in the cytosol. 2-Acetolactate carboxy-lyase (EC 4.1.1.5), encoded by 1002365_._5_._peg_._1873.
- NAD + TTP ⇌ NADP + H+ + dTDP in the cytosol. NAD kinase (dTTP) (EC 2.7.1.23), encoded by 1002365_._5_._peg_._2560.
- H2O + gly-pro-L → Glycine + L-Proline in the cytosol. methionyl aminopeptidase, encoded by 1002365_._5_._peg_._1170 or (1002365_._5_._peg_._1381 or 1002365_._5_._peg_._443).
- ATP + CoA + fa4 → PPi + AMP + fa4coa in the cytosol. FACOAL150(anteiso) (EC 6.2.1.3), encoded by 1002365_._5_._peg_._1094.
- L-Lactate + Ubiquinone-8 → Pyruvate + Ubiquinol-8 in the cytosol. lactate oxidation (EC 1.1.2.3), encoded by 1002365_._5_._peg_._1016 or 1002365_._5_._peg_._1992 or 1002365_._5_._peg_._2684 or 1002365_._5_._peg_._368.
- TPP + ALCTT ⇌ Pyruvate + 2-Hydroxyethyl-ThPP in the cytosol. 2-Acetolactate pyruvate-lyase (carboxylating) (EC 2.2.1.6), encoded by 1002365_._5_._peg_._1874.
- Malonyl-acyl-carrierprotein- + 6-methyl-heptanoyl-ACP → CO2 + ACP + 8-methyl-3-oxo-nonanoyl-ACP in the cytosol. 6-methyl-heptanoyl-ACP:malonyl-[acyl-carrier-protein] C-acyltransferase (decarboxylating) (EC 2.3.1.0), encoded by 1002365_._5_._peg_._2405 and 1002365_._5_._peg_._2410.
- ATP + 1,2-Diisopentadecanoyl-sn-glycerol ⇌ ADP + 1,2-diisopentadecanoyl-sn-glycerol 3-phosphate in the cytosol. isopentadecanoyl-Diacylglycerol kinase (EC 2.7.1.107), encoded by 1002365_._5_._peg_._1485.
- CTP + 1,2-diisopentadecanoyl-sn-glycerol 3-phosphate ⇌ PPi + H+ + CDP-1,2-diisopentadecanoylglycerol in the cytosol. isopentadecanoyl-phosphatidate cytidylyltransferase (EC 2.7.7.41), encoded by 1002365_._5_._peg_._1444.
- H2O + H+ + Biuret ⇌ CO2 + NH3 + Urea in the cytosol. Biuret amidohydrolase (EC 3.5.1.84), encoded by 1002365_._5_._peg_._362.
- D-Ribose ⇌ D-Ribulose in the cytosol. D-ribose aldose-ketose-isomerase (EC 5.3.1.20), encoded by 1002365_._5_._peg_._926.
- ATP + 1,2-Diacyl-sn-glycerol dioctadec-11-enoyl ⇌ ADP + 1,2-dioctadec-11-enoyl-sn-glycerol 3-phosphate in the cytosol. diacylglycerol kinase (n-C18:1) (EC 2.7.1.107), encoded by 1002365_._5_._peg_._1485.
- CTP + 1,2-dioctadec-11-enoyl-sn-glycerol 3-phosphate ⇌ PPi + H+ + CDP-1,2-dioctadec-11-enoylglycerol in the cytosol. CDP-diacylglycerol synthetase (n-C18:1) (EC 2.7.7.41), encoded by 1002365_._5_._peg_._1444.
- ATP + 1,2-Diacyl-sn-glycerol dihexadecanoyl ⇌ ADP + 1,2-dihexadecanoyl-sn-glycerol 3-phosphate in the cytosol. diacylglycerol kinase (n-C16:0) (EC 2.7.1.107), encoded by 1002365_._5_._peg_._1485.
- CTP + 1,2-dihexadecanoyl-sn-glycerol 3-phosphate ⇌ PPi + H+ + CDP-1,2-dihexadecanoylglycerol in the cytosol. CDP-diacylglycerol synthetase (n-C16:0) (EC 2.7.7.41), encoded by 1002365_._5_._peg_._1444.
- 24 ATP + 24 D-Alanine + Isopentadecanoyllipoteichoic acid (n=24), linked, unsubstituted → 24 PPi + 24 AMP + 48 H+ + Isopentadecanoyllipoteichoic acid (n=24), linked, D-alanine substituted in the cytosol. isopentadecanoyl-lipoteichoic acid synthesis (n=24), unlinked, D-alanine substituted, encoded by 1002365_._5_._peg_._2155.
- ATP + NH3 + Undecaprenyl-diphospho-N-acetylmuramoyl-(N-acetylglucosamine)-L-alanyl-D-glutamyl-L-lysyl-D-alanyl-D-alanine → ADP + Phosphate + H+ + Undecaprenyl-diphospho-N-acetylmuramoyl-(N-acetylglucosamine)-L-alanyl-D-glutaminyl-L-lysyl-D-alanyl-D-alanine in the cytosol. Undecaprenyl-diphospho-N-acetylmuramoyl-(N-acetylglucosamine)- (EC 6.3.1.2), encoded by 1002365_._5_._peg_._1372.
- H+ + dATP + GMP ⇌ GDP + dADP in the cytosol. guanylate kinase (GMP:dATP), encoded by 1002365_._5_._peg_._1394.
- NAD + 5beta-Cholestane-3alpha,7alpha,26-triol ⇌ NADH + H+ + 3alpha,7alpha-Dihydroxy-5beta-cholestan-26-al in the cytosol. rxn03282 (EC 1.1.1.1), encoded by 1002365_._5_._peg_._1847 or 1002365_._5_._peg_._2132.
- H2O + Brachiose → 2 D-Glucose in the cytosol. Isomaltose 6-alpha-D-glucanohydrolase (EC 3.2.1.10), encoded by 1002365_._5_._peg_._1844 or 1002365_._5_._peg_._516.
- → RNA transcription in the cytosol. RNA transcription, encoded by 1002365_._5_._peg_._1121 and 1002365_._5_._peg_._1157 and 1002365_._5_._peg_._1158 and 1002365_._5_._peg_._1417 and 1002365_._5_._peg_._1496 and 1002365_._5_._peg_._1722 and 1002365_._5_._peg_._1723 and 1002365_._5_._peg_._176 and 1002365_._5_._peg_._253.
- H2O + N-Methylhexanamide ⇌ Methanamine + Hexanoate in the cytosol. N-Methylhexanamide amidohydrolase (EC 3.5.1.39), encoded by 1002365_._5_._peg_._2580.
- ATP + Protein tyrosine ⇌ ADP + Protein tyrosine phosphate in the cytosol. ATP:[protein]-L-tyrosine O-phosphotransferase (receptor-type) (EC 2.7.10.1, 2.7.10.2, 2.7.12.1), encoded by 1002365_._5_._peg_._679.
- alpha-D-Hexose 1-phosphate ⇌ alpha-D-Hexose 6-phosphate in the cytosol. alpha-D-Hexose 1-phosphate 1,6-phosphomutase (EC 5.4.2.2), encoded by 1002365_._5_._peg_._1578.
- 24 ATP + 24 D-Alanine + Isotetradecanoyllipoteichoic acid (n=24), linked, unsubstituted → 24 PPi + 24 AMP + 48 H+ + Isotetradecanoyllipoteichoic acid (n=24), linked, D-alanine substituted in the cytosol. isotetradecanoyl-lipoteichoic acid synthesis (n=24), unlinked, D-alanine substituted, encoded by 1002365_._5_._peg_._2155.
- H2O + Ala-Leu → L-Alanine + L-Leucine in the cytosol. aminopeptidase (EC 3.4.13.18), encoded by 1002365_._5_._peg_._1170 or (1002365_._5_._peg_._1381 or 1002365_._5_._peg_._443).
- NAD + Secondary alcohol ⇌ NADH + H+ + Ketone in the cytosol. Secondary_alcohol:NAD+ oxidoreductase (EC 1.1.1.1), encoded by 1002365_._5_._peg_._1847 or 1002365_._5_._peg_._2132.
- 24 UDP-glucose + Myristoyllipoteichoic acid (n=24), linked, unsubstituted ⇌ 24 UDP + Myristoyllipoteichoic acid (n=24), linked, glucose substituted in the cytosol. myristoyl-lipoteichoic acid synthesis (n=24), linked, glucose substituted (EC 2.4.1.52), encoded by 1002365_._5_._peg_._1455 or 1002365_._5_._peg_._1978 or 1002365_._5_._peg_._1979 or 1002365_._5_._peg_._440.
- ATP + CoA + fa12 → PPi + AMP + fa12coa in the cytosol. FACOAL170(anteiso) (EC 6.2.1.3), encoded by 1002365_._5_._peg_._1094.
- → Protein biosynthesis in the cytosol. Protein biosynthesis, encoded by (1002365_._5_._peg_._1080 or 1002365_._5_._peg_._2567) and 1002365_._5_._peg_._1002 and 1002365_._5_._peg_._1008 and 1002365_._5_._peg_._1106 and 1002365_._5_._peg_._1107 and 1002365_._5_._peg_._1120 and 1002365_._5_._peg_._1122 and 1002365_._5_._peg_._1123 and 1002365_._5_._peg_._1127 and 1002365_._5_._peg_._1128 and 1002365_._5_._peg_._1129 and 1002365_._5_._peg_._1130 and 1002365_._5_._peg_._1131 and 1002365_._5_._peg_._1132 and 1002365_._5_._peg_._1133 and 1002365_._5_._peg_._1134 and 1002365_._5_._peg_._1135 and 1002365_._5_._peg_._1136 and 1002365_._5_._peg_._1137 and 1002365_._5_._peg_._1138 and 1002365_._5_._peg_._1139 and 1002365_._5_._peg_._1140 and 1002365_._5_._peg_._1141 and 1002365_._5_._peg_._1142 and 1002365_._5_._peg_._1143 and 1002365_._5_._peg_._1144 and 1002365_._5_._peg_._1145 and 1002365_._5_._peg_._1146 and 1002365_._5_._peg_._1152 and 1002365_._5_._peg_._1153 and 1002365_._5_._peg_._1286 and 1002365_._5_._peg_._1320 and 1002365_._5_._peg_._1327 and 1002365_._5_._peg_._1328 and 1002365_._5_._peg_._1351 and 1002365_._5_._peg_._1352 and 1002365_._5_._peg_._1378 and 1002365_._5_._peg_._1380 and 1002365_._5_._peg_._1398 and 1002365_._5_._peg_._1405 and 1002365_._5_._peg_._1424 and 1002365_._5_._peg_._1428 and 1002365_._5_._peg_._1439 and 1002365_._5_._peg_._1475 and 1002365_._5_._peg_._1476 and 1002365_._5_._peg_._1481 and 1002365_._5_._peg_._1493 and 1002365_._5_._peg_._1494 and 1002365_._5_._peg_._178 and 1002365_._5_._peg_._1868 and 1002365_._5_._peg_._188 and 1002365_._5_._peg_._1880 and 1002365_._5_._peg_._190 and 1002365_._5_._peg_._1975 and 1002365_._5_._peg_._2141 and 1002365_._5_._peg_._2311 and 1002365_._5_._peg_._2543 and 1002365_._5_._peg_._2680 and 1002365_._5_._peg_._2701 and 1002365_._5_._peg_._2765 and 1002365_._5_._peg_._2769 and 1002365_._5_._peg_._3 and 1002365_._5_._peg_._301 and 1002365_._5_._peg_._308 and 1002365_._5_._peg_._338 and 1002365_._5_._peg_._382 and 1002365_._5_._peg_._383 and 1002365_._5_._peg_._588 and 1002365_._5_._peg_._589 and 1002365_._5_._peg_._590 and 1002365_._5_._peg_._618 and 1002365_._5_._peg_._742 and 1002365_._5_._peg_._877 and 1002365_._5_._peg_._955.
- NAD + D-mannitol-1-phosphate ⇌ NADH + H+ + D-fructose-6-phosphate in the cytosol. D-Mannitol-1-phosphate:NAD+ 5-oxidoreductase (EC 1.1.1.17), encoded by 1002365_._5_._peg_._1652 or 1002365_._5_._peg_._1652.
- ITP + D-fructose-6-phosphate ⇌ H+ + IDP + D-fructose-1,6-bisphosphate in the cytosol. ITP:D-fructose-6-phosphate 1-phosphotransferase (EC 2.7.1.11), encoded by 1002365_._5_._peg_._266.
- UTP + D-fructose-6-phosphate ⇌ UDP + H+ + D-fructose-1,6-bisphosphate in the cytosol. UTP:D-fructose-6-phosphate 1-phosphotransferase (EC 2.7.1.11), encoded by 1002365_._5_._peg_._266.
- ADP + D-fructose-6-phosphate ⇌ AMP + 2 H+ + D-fructose-1,6-bisphosphate in the cytosol. ADP:D-fructose-6-phosphate 1-phosphotransferase (EC 2.7.1.146), encoded by 1002365_._5_._peg_._470.
- CTP + D-fructose-6-phosphate ⇌ H+ + CDP + D-fructose-1,6-bisphosphate in the cytosol. CTP:D-fructose-6-phosphate 1-phosphotransferase (EC 2.7.1.11), encoded by 1002365_._5_._peg_._266.
- D-mannose-6-phosphate ⇌ D-fructose-6-phosphate in the cytosol. D-mannose-6-phosphate aldose-ketose-isomerase (EC 5.3.1.8), encoded by 1002365_._5_._peg_._423.
- D-glucose-6-phosphate ⇌ D-fructose-6-phosphate in the cytosol. D-glucose-6-phosphate aldose-ketose-isomerase (EC 5.3.1.9), encoded by 1002365_._5_._peg_._1199 or 1002365_._5_._peg_._2637.
- Malonyl-acyl-carrierprotein- + 12-methyl-tridecanoyl-ACP → CO2 + ACP + 14-methyl-3-oxo-pentadecanoyl-ACP in the cytosol. 12-methyl-tridecanoyl-ACP:malonyl-[acyl-carrier-protein] C-acyltransferase (decarboxylating) (EC 2.3.1.0), encoded by 1002365_._5_._peg_._2405 and 1002365_._5_._peg_._2410.
- ATP + 1,2-Diisohexadecanoyl-sn-glycerol ⇌ ADP + 1,2-diisohexadecanoyl-sn-glycerol 3-phosphate in the cytosol. isohexadecanoyl-Diacylglycerol kinase (EC 2.7.1.107), encoded by 1002365_._5_._peg_._1485.
- CTP + 1,2-diisohexadecanoyl-sn-glycerol 3-phosphate ⇌ PPi + H+ + CDP-1,2-diisohexadecanoylglycerol in the cytosol. isohexadecanoyl-phosphatidate cytidylyltransferase (EC 2.7.7.41), encoded by 1002365_._5_._peg_._1444.
- 24 ATP + 24 D-Alanine + Palmitoyllipoteichoic acid (n=24), linked, unsubstituted → 24 PPi + 24 AMP + 48 H+ + Palmitoyllipoteichoic acid (n=24), linked, D-alanine substituted in the cytosol. palmitoyl-lipoteichoic acid synthesis (n=24), unlinked, D-alanine substituted, encoded by 1002365_._5_._peg_._2155.
- 24 ATP + 24 D-Alanine + Isohexadecanoyllipoteichoic acid (n=24), linked, unsubstituted → 24 PPi + 24 AMP + 48 H+ + Isohexadecanoyllipoteichoic acid (n=24), linked, D-alanine substituted in the cytosol. isohexadecanoyl-lipoteichoic acid synthesis (n=24), unlinked, D-alanine substituted, encoded by 1002365_._5_._peg_._2155.
- H2O + H+ + Sepiapterin ⇌ NH3 + Xanthopterin-B2 in the cytosol. Sepiapterin aminohydrolase (EC 3.5.4.24), encoded by 1002365_._5_._peg_._906.
- ATP + CoA + hexadecenoate → PPi + AMP + Hexadecenoyl-CoA in the cytosol. fatty-acid--CoA ligase (hexadecenoate), peroxisomal, encoded by 1002365_._5_._peg_._1094.
- 5 H2O + Dextrin → 6 D-Glucose in the cytosol. Maltodextrin glucosidase (dextrin), encoded by 1002365_._5_._peg_._1844 or 1002365_._5_._peg_._516.
- 24 UDP-glucose + Anteisopentadecanoyllipoteichoic acid (n=24), linked, unsubstituted ⇌ 24 UDP + Anteisopentadecanoyllipoteichoic acid (n=24), linked, glucose substituted in the cytosol. anteisopentadecanoyl-lipoteichoic acid synthesis (n=24), linked, glucose substituted (EC 2.4.1.52), encoded by 1002365_._5_._peg_._1455 or 1002365_._5_._peg_._1978 or 1002365_._5_._peg_._1979 or 1002365_._5_._peg_._440.
- UDP-glucosamine ⇌ UDP-galactosamine in the cytosol. UDPglucosamine 4-epimerase (EC 5.1.3.16), encoded by 1002365_._5_._peg_._2032 or 1002365_._5_._peg_._2298.
- H2O + Arbutin-6P ⇌ D-glucose-6-phosphate + Quinol in the cytosol. Arbutin 6-phosphate glucohydrolase (EC 3.2.1.86), encoded by 1002365_._5_._peg_._2488.
- H2O + Salicin-6P → D-glucose-6-phosphate + Saligenin in the cytosol. 6-phospho-beta-glucosidase, encoded by 1002365_._5_._peg_._2488.
- ATP + Phycite ⇌ ADP + D-Erythritol 4-phosphate in the cytosol. ATP:erythritol 4-phosphotransferase (EC 2.7.1.27), encoded by 1002365_._5_._peg_._2024 or 1002365_._5_._peg_._2745.
- hexadecanoyl-acp + Malonyl-acyl-carrierprotein- → CO2 + ACP + 3-Oxooctodecanoyl-ACP in the cytosol. 3-Oxooctodecanoyl-ACP:malonyl-[acyl-carrier-protein] C-acyltransferase (decarboxylating) (EC 2.3.1.0), encoded by 1002365_._5_._peg_._2405 and 1002365_._5_._peg_._2410.
- H2O + 5-Hydroxyisourate → CO2 + H+ + (R)-Allantoin in the cytosol. rxn04132, no gene assigned.
- L-Lactate + Menaquinone 8 → Pyruvate + Menaquinol 8 in the cytosol. L-Lactate dehydrogenase (menaquinone) (EC 1.1.2.3), encoded by 1002365_._5_._peg_._1016 or 1002365_._5_._peg_._1992 or 1002365_._5_._peg_._2684 or 1002365_._5_._peg_._368.
- ATP + Viomycin ⇌ ADP + H+ + O-Phosphoviomycin in the cytosol. ATP:viomycin O-phosphotransferase (EC 2.7.1.103), encoded by 1002365_._5_._peg_._1485.
- ATP + 1,2-Dianteisopentadecanoyl-sn-glycerol ⇌ ADP + 1,2-dianteisopentadecanoyl-sn-glycerol 3-phosphate in the cytosol. anteisopentadecanoyl-Diacylglycerol kinase (EC 2.7.1.107), encoded by 1002365_._5_._peg_._1485.
- CTP + 1,2-dianteisopentadecanoyl-sn-glycerol 3-phosphate ⇌ PPi + H+ + CDP-1,2-dianteisopentadecanoylglycerol in the cytosol. anteisopentadecanoyl-phosphatidate cytidylyltransferase (EC 2.7.7.41), encoded by 1002365_._5_._peg_._1444.
- 24 ATP + 24 D-Alanine + Anteisopentadecanoyllipoteichoic acid (n=24), linked, unsubstituted → 24 PPi + 24 AMP + 47 H+ + Anteisopentadecanoyllipoteichoic acid (n=24), linked, D-alanine substituted in the cytosol. anteisopentadecanoyl-lipoteichoic acid synthesis (n=24), unlinked, D-alanine substituted, encoded by 1002365_._5_._peg_._2155.
- ATP + Protein histidine ⇌ ADP + H+ + Protein N-pros-phosphohistidine in the cytosol. ATP:protein-L-histidine N(pi)-phosphotransferase (EC 2.7.13.1), encoded by 1002365_._5_._peg_._2481 or 1002365_._5_._peg_._863.
- ATP + CoA + fa1 → PPi + AMP + fa1coa in the cytosol. FACOAL140(ISO) (EC 6.2.1.3), encoded by 1002365_._5_._peg_._1094.
- 24 UDP-glucose + Isotetradecanoyllipoteichoic acid (n=24), linked, unsubstituted ⇌ 24 UDP + Isotetradecanoyllipoteichoic acid (n=24), linked, glucose substituted in the cytosol. isotetradecanoyl-lipoteichoic acid synthesis (n=24), linked, glucose substituted (EC 2.4.1.52), encoded by 1002365_._5_._peg_._1455 or 1002365_._5_._peg_._1978 or 1002365_._5_._peg_._1979 or 1002365_._5_._peg_._440.
- CMP-N-acetylneuraminate + GM2 ⇌ CMP + H+ + GD2 in the cytosol. rxn06750 (EC 2.4.99.8), encoded by 1002365_._5_._peg_._1388.
- Isopentenyldiphosphate + pendp → PPi + H+ + all-trans-Hexaprenyl diphosphate in the cytosol. PPTT (EC 2.5.1.-, 2.5.1.33), encoded by (1002365_._5_._peg_._2480 or 1002365_._5_._peg_._2751) or 1002365_._5_._peg_._2750.
- Isopentenyldiphosphate + all-trans-Hexaprenyl diphosphate → PPi + H+ + all-trans-Heptaprenyl diphosphate in the cytosol. trans-hexaprenyltranstransferase (EC 2.5.1.-, 2.5.1.30), encoded by (1002365_._5_._peg_._2480 or 1002365_._5_._peg_._2751) and 1002365_._5_._peg_._2750.
- Isopentenyldiphosphate + all-trans-Heptaprenyl diphosphate → PPi + H+ + Farnesylfarnesylgeraniol in the cytosol. rxn12008 (EC 2.5.1.-), no gene assigned.
- Protein serine ⇌ [Protein]-D-serine in the cytosol. [Protein]-L-serine epimerase (EC 5.1.1.16), encoded by 1002365_._5_._peg_._2157.
- ATP + CoA + fa11 → PPi + AMP + fa11coa in the cytosol. FACOAL170(ISO) (EC 6.2.1.3), encoded by 1002365_._5_._peg_._1094.
- CMP-N-acetylneuraminate + alpha-N-Acetylneuraminyl-2,3-beta-D-galactosyl-R ⇌ CMP + H+ + alpha-N-Acetylneuraminyl-2,8-alpha-N-acetylneuraminyl-2,3-beta-D- galactosyl-R in the cytosol. CMP-N-acetylneuraminate:alpha-N-acetylneuraminyl-2,3-beta-D-galactoside alpha-2,8-N-acetylneuraminyltransferase (EC 2.4.99.8), encoded by 1002365_._5_._peg_._1388.
- H2O + S-Methyl-3-phospho-1-thio-D-glycerate ⇌ Phosphate + H+ + S-Methyl-1-thio-D-glycerate in the cytosol. S-Methyl-3-phospho-1-thio-D-glycerate phosphohydrolase (EC 3.1.3.14), encoded by 1002365_._5_._peg_._2114.
- 24 UDP-glucose + Isohexadecanoyllipoteichoic acid (n=24), linked, unsubstituted ⇌ 24 UDP + Isohexadecanoyllipoteichoic acid (n=24), linked, glucose substituted in the cytosol. isohexadecanoyl-lipoteichoic acid synthesis (n=24), linked, glucose substituted (EC 2.4.1.52), encoded by 1002365_._5_._peg_._1455 or 1002365_._5_._peg_._1978 or 1002365_._5_._peg_._1979 or 1002365_._5_._peg_._440.
- 3-Lysolecithin ⇌ 2-Lysolecithin in the cytosol. Lysolecithin 2,3-acylmutase (EC 5.4.1.1), encoded by 1002365_._5_._peg_._1543 or 1002365_._5_._peg_._1609.
- ATP + CoA + fa3 → PPi + AMP + fa3coa in the cytosol. FACOAL150(ISO) (EC 6.2.1.3), encoded by 1002365_._5_._peg_._1094.
- NADP + CoA + GSH ⇌ NADPH + CoA-glutathione in the cytosol. CoA,glutathione:NADP+ oxidoreductase (disulfide-forming) (EC 1.8.1.10), encoded by 1002365_._5_._peg_._999.
- NAD + Dihydrolipoamide ⇌ NADH + H+ + Lipoamide in the cytosol. Dihydrolipoamide:NAD+ oxidoreductase (EC 1.8.1.4), encoded by 1002365_._5_._peg_._367.
- 2-Oxoglutarate + H+ + Lipoamide ⇌ CO2 + S-Succinyldihydrolipoamide in the cytosol. 2-oxoglutarate:[dihydrolipoyllysine-residue succinyltransferase]-lipoyllysine 2-oxidoreductase (decarboxylating, acceptor-succinylating) (EC 1.2.4.2), encoded by 1002365_._5_._peg_._62.
- ATP + 1,2-Diacyl-sn-glycerol didodecanoyl ⇌ ADP + 1,2-didodecanoyl-sn-glycerol 3-phosphate in the cytosol. diacylglycerol kinase (n-C12:0) (EC 2.7.1.107), encoded by 1002365_._5_._peg_._1485.
- CTP + 1,2-didodecanoyl-sn-glycerol 3-phosphate ⇌ PPi + H+ + CDP-1,2-didodecanoylglycerol in the cytosol. CDP-diacylglycerol synthetase (n-C12:0) (EC 2.7.7.41), encoded by 1002365_._5_._peg_._1444.
- H2O + cellobiose 6-phoshate → D-Glucose + D-glucose-6-phosphate in the cytosol. 6-phospho-beta-D-glucosyl-(1->4)-D-glucose 6-phosphoglucohydrolase (EC 3.2.1.86), encoded by 1002365_._5_._peg_._2488 or 1002365_._5_._peg_._2488.
- ATP + NH3 + Undecaprenyl-diphospho-N-acetylmuramoyl--N-acetylglucosamine-L-ala-D-glu-meso-2-6-diaminopimeloyl-D-ala-D-ala → ADP + Phosphate + H+ + Undecaprenyl-diphospho-N-acetylmuramoyl-(N-acetylglucosamine)-L-alanyl-D-glutaminyl-meso-2,6-diaminopimeloyl-D-alanyl-D-alanine in the cytosol. Undecaprenyl-diphospho-N-acetylmuramoyl-(N-acetylglucosamine)- (EC 6.3.1.2), encoded by 1002365_._5_._peg_._1372.
- H2O + DKDI → H+ + DKH in the cytosol. rxn03931 (EC 3.7.1.-), encoded by 1002365_._5_._peg_._791.
- ATP + DKH ⇌ ADP + H+ + DKHP in the cytosol. ATP:5-dehydro-2-deoxy-D-gluconate 6-phosphotransferase, encoded by 1002365_._5_._peg_._792 and 1002365_._5_._peg_._793.
- AMP + Triphosphate ⇌ ADP + PPi in the cytosol. adenylate kinase (Inorganic triphosphate), encoded by 1002365_._5_._peg_._1125.
- H2O + 5-Hydroxyisourate → CO2 + H+ + Allantoin in the cytosol. rxn04133, no gene assigned.
- H2O + Acetamide → NH3 + Acetate in the cytosol. Acetamide amidohydrolase (EC 3.5.1.4), encoded by 1002365_._5_._peg_._162.
- Malonyl-acyl-carrierprotein- + 8-methyl-nonanoyl-ACP → CO2 + ACP + 10-methyl-3-oxo-undecanoyl-ACP in the cytosol. 8-methyl-nonanoyl-ACP:malonyl-[acyl-carrier-protein] C-acyltransferase (decarboxylating) (EC 2.3.1.0), encoded by 1002365_._5_._peg_._2405 and 1002365_._5_._peg_._2410.
- H2O2 + trdrd → 2 H2O + trdox in the cytosol. hydrogen peroxide reductase (thioredoxin) (EC 1.11.1.-), encoded by Thioredoxin.
- H2O + Cystathionine → NH3 + Pyruvate + Homocysteine in the cytosol. Cystathionine L-homocysteine-lyase (deaminating) (EC 4.4.1.8), encoded by 1002365_._5_._peg_._2550.
- ATP + 1,2-Diisotetradecanoyl-sn-glycerol ⇌ ADP + 1,2-diisotetradecanoyl-sn-glycerol 3-phosphate in the cytosol. isotetradecanoyl-Diacylglycerol kinase (EC 2.7.1.107), encoded by 1002365_._5_._peg_._1485.
- CTP + 1,2-diisotetradecanoyl-sn-glycerol 3-phosphate ⇌ PPi + H+ + CDP-1,2-diisotetradecanoylglycerol in the cytosol. isotetradecanoyl-phosphatidate cytidylyltransferase (EC 2.7.7.41), encoded by 1002365_._5_._peg_._1444.
- S-Alkyl-L-cysteine S-oxide ⇌ Dehydroalanine + Alkyl sulfenate in the cytosol. S-Alkyl-L-cysteine S-oxide alkyl-sulfenate-lyase (EC 4.4.1.4), encoded by 1002365_._5_._peg_._2550.
- ATP + CoA + octadecenoate → PPi + AMP + Octadecenoyl-CoA in the cytosol. fatty-acid--CoA ligase (octadecenoate), encoded by 1002365_._5_._peg_._1094.
- ATP + 1,2-Diacyl-sn-glycerol ditetradecanoyl ⇌ ADP + 1,2-ditetradecanoyl-sn-glycerol 3-phosphate in the cytosol. diacylglycerol kinase (n-C14:0) (EC 2.7.1.107), encoded by 1002365_._5_._peg_._1485.
- CTP + 1,2-ditetradecanoyl-sn-glycerol 3-phosphate ⇌ PPi + H+ + CDP-1,2-ditetradecanoylglycerol in the cytosol. CDP-diacylglycerol synthetase (n-C14:0) (EC 2.7.7.41), encoded by 1002365_._5_._peg_._1444.
- 2-Dehydropantoate ⇌ Formaldehyde + 3-Methyl-2-oxobutanoate in the cytosol. 2-dehydropantoate formaldehyde-lyase (3-methyl-2-oxobutanoate-forming) (EC 2.1.2.11, 4.1.2.12), encoded by 1002365_._5_._peg_._1269.
- NAD + Formaldehyde + Mycothiol ⇌ NADH + H+ + S-Formylmycothiol in the cytosol. formaldehyde:NAD+ oxidoreductase (mycothiol-formylating) (EC 1.2.1.-, 1.2.1.66), encoded by 1002365_._5_._peg_._943.
- Malonyl-acyl-carrierprotein- + 10-methyl-undecanoyl-ACP → CO2 + ACP + 12-methyl-3-oxo-tridecanoyl-ACP in the cytosol. 10-methyl-undecanoyl-ACP:malonyl-[acyl-carrier-protein] C-acyltransferase (decarboxylating) (EC 2.3.1.0), encoded by 1002365_._5_._peg_._2405 and 1002365_._5_._peg_._2410.
- ATP + 1,2-Diacyl-sn-glycerol dihexadec-9-enoyl ⇌ ADP + 1,2-dihexadec-9-enoyl-sn-glycerol 3-phosphate in the cytosol. diacylglycerol kinase (n-C16:1) (EC 2.7.1.107), encoded by 1002365_._5_._peg_._1485.
- CTP + 1,2-dihexadec-9-enoyl-sn-glycerol 3-phosphate ⇌ PPi + H+ + CDP-1,2-dihexadec-9-enoylglycerol in the cytosol. CDP-diacylglycerol synthetase (n-C16:1) (EC 2.7.7.41), encoded by 1002365_._5_._peg_._1444.
- H+ + Glycerophosphoethanolamine + ocdca → H2O + 2-Acyl-sn-glycero-3-phosphoethanolamine (n-C18:0) in the cytosol. Lysophospholipase L2 (2-acylglycerophosphoethanolamine, n-C18:0) (EC 3.1.1.5), no gene assigned.
- H+ + ocdca + 2-Acyl-sn-glycero-3-phosphoethanolamine (n-C18:0) → H2O + phosphatidylethanolamine dioctadecanoyl in the cytosol. Phospholipase A1 (phosphatidylethanolamine, n-C18:0) (periplasm) (EC 3.1.1.32), no gene assigned.
- UDP-glucose + 1,2-Dianteisoheptadecanoyl-sn-glycerol → UDP + Monoglucosyl-1,2 dianteisoheptadecanoylglycerol in the cytosol. anteisoheptadecanoyl-UDP-glucosyltransferase (monoglucosyl), no gene assigned.
- UDP-glucose + Monoglucosyl-1,2 dianteisoheptadecanoylglycerol → UDP + Diglucosyl-1,2 dianteisoheptadecanoylglycerol in the cytosol. anteisoheptadecanoyl-UDP-glucosyltransferase (diglucosyl), no gene assigned.
- 24 CDPglycerol + Diglucosyl-1,2 dianteisoheptadecanoylglycerol → 24 CMP + 24 H+ + Anteisoheptadecanoyllipoteichoic acid (n=24), linked, unsubstituted in the cytosol. anteisoheptadecanoyl-lipoteichoic acid synthesis (n=24), linked, unsubstituted (EC 2.7.8.12), no gene assigned.
- 24 UDP-glucose + Anteisoheptadecanoyllipoteichoic acid (n=24), linked, unsubstituted ⇌ 24 UDP + Anteisoheptadecanoyllipoteichoic acid (n=24), linked, glucose substituted in the cytosol. anteisoheptadecanoyl-lipoteichoic acid synthesis (n=24), linked, glucose substituted (EC 2.4.1.52), encoded by 1002365_._5_._peg_._1455 or 1002365_._5_._peg_._1978 or 1002365_._5_._peg_._1979 or 1002365_._5_._peg_._440.
- 24 ATP + 24 D-Alanine + Anteisoheptadecanoyllipoteichoic acid (n=24), linked, unsubstituted → 24 PPi + 24 AMP + 48 H+ + Anteisoheptadecanoyllipoteichoic acid (n=24), linked, D-alanine substituted in the cytosol. anteisoheptadecanoyl-lipoteichoic acid synthesis (n=24), unlinked, D-alanine substituted, encoded by 1002365_._5_._peg_._2155.
- 24 UDP-N-acetylglucosamine + Anteisoheptadecanoyllipoteichoic acid (n=24), linked, unsubstituted → 24 UDP + Anteisoheptadecanoyllipoteichoic acid (n=24), linked, N-acetyl-D-glucosamine in the cytosol. anteisoheptadecanoyl-lipoteichoic acid synthesis (n=24), linked, N-acetylglucosamine substituted (EC 2.7.8.-), no gene assigned.
- UDP-glucose + 1,2-Diisoheptadecanoyl-sn-glycerol → UDP + Monoglucosyl-1,2 diisoheptadecanoylglycerol in the cytosol. isoheptadecanoyl-UDP-glucosyltransferase (monoglucosyl), no gene assigned.
- UDP-glucose + Monoglucosyl-1,2 diisoheptadecanoylglycerol → UDP + Diglucosyl-1,2 diisoheptadecanoylglycerol in the cytosol. isoheptadecanoyl-UDP-glucosyltransferase (diglucosyl), no gene assigned.
- 24 CDPglycerol + Diglucosyl-1,2 diisoheptadecanoylglycerol → 24 CMP + 24 H+ + Isoheptadecanoyllipoteichoic acid (n=24), linked, unsubstituted in the cytosol. isoheptadecanoyl-lipoteichoic acid synthesis (n=24), linked, unsubstituted (EC 2.7.8.12), no gene assigned.
- 24 UDP-glucose + Isoheptadecanoyllipoteichoic acid (n=24), linked, unsubstituted ⇌ 24 UDP + Isoheptadecanoyllipoteichoic acid (n=24), linked, glucose substituted in the cytosol. isoheptadecanoyl-lipoteichoic acid synthesis (n=24), linked, glucose substituted (EC 2.4.1.52), encoded by 1002365_._5_._peg_._1455 or 1002365_._5_._peg_._1978 or 1002365_._5_._peg_._1979 or 1002365_._5_._peg_._440.
- 24 ATP + 24 D-Alanine + Isoheptadecanoyllipoteichoic acid (n=24), linked, unsubstituted → 24 PPi + 24 AMP + 48 H+ + Isoheptadecanoyllipoteichoic acid (n=24), linked, D-alanine substituted in the cytosol. isoheptadecanoyl-lipoteichoic acid synthesis (n=24), unlinked, D-alanine substituted, encoded by 1002365_._5_._peg_._2155.
- 24 UDP-N-acetylglucosamine + Isoheptadecanoyllipoteichoic acid (n=24), linked, unsubstituted → 24 UDP + Isoheptadecanoyllipoteichoic acid (n=24), linked, N-acetyl-D-glucosamine in the cytosol. isoheptadecanoyl-lipoteichoic acid synthesis (n=24), linked, N-acetylglucosamine substituted (EC 2.7.8.-), no gene assigned.
- 45 CDPglycerol + N-Acetyl-beta-D-mannosaminyl-1,4-N-acetyl-D- glucosaminyldiphosphoundecaprenol → 45 CMP + 45 H+ + Prenol-45n teichoic acid in the cytosol. CDP-glycerol:poly(glycerophosphate) glycerophosphotransferase (EC 2.7.8.12), no gene assigned.
- 45 UDP-glucose + Prenol-45n teichoic acid ⇌ 45 UDP + Prenol-45n teichoic acid-glucose substituted in the cytosol. Poly(glycerol-phosphate) alpha-glucosyltransferase (EC 2.4.1.52), encoded by 1002365_._5_._peg_._1455 or 1002365_._5_._peg_._1978 or 1002365_._5_._peg_._1979 or 1002365_._5_._peg_._440.
- 45 ATP + 45 D-Alanine + Prenol-45n teichoic acid → 45 PPi + 45 AMP + 90 H+ + Prenol-45n teichoic acid-alanine substituted in the cytosol. D-alanine-poly(phosphoribitol) ligase (EC 6.1.1.13), encoded by 1002365_._5_._peg_._2152 and 1002365_._5_._peg_._2153 and 1002365_._5_._peg_._2155.
- UDP-glucose + 1,2-Diacyl-sn-glycerol dioctadecanoyl → UDP + Monoglucosyl-1,2 distearoylglycerol in the cytosol. stearoyl-UDP-glucosyltransferase (monoglucosyl), no gene assigned.
- UDP-glucose + Monoglucosyl-1,2 distearoylglycerol → UDP + Diglucosyl-1,2 distearoylglycerol in the cytosol. stearoyl-UDP-glucosyltransferase (diglucosyl), no gene assigned.
- 24 CDPglycerol + Diglucosyl-1,2 distearoylglycerol → 24 CMP + 24 H+ + Stearoyllipoteichoic acid (n=24), linked, unsubstituted in the cytosol. stearoyl-lipoteichoic acid synthesis (n=24), linked, unsubstituted (EC 2.7.8.12), no gene assigned.
- 24 UDP-glucose + Stearoyllipoteichoic acid (n=24), linked, unsubstituted ⇌ 24 UDP + Stearoyllipoteichoic acid (n=24), linked, glucose substituted in the cytosol. stearoyl-lipoteichoic acid synthesis (n=24), linked, glucose substituted (EC 2.4.1.52), encoded by 1002365_._5_._peg_._1455 or 1002365_._5_._peg_._1978 or 1002365_._5_._peg_._1979 or 1002365_._5_._peg_._440.
- 24 ATP + 24 D-Alanine + Stearoyllipoteichoic acid (n=24), linked, unsubstituted → 24 PPi + 24 AMP + 48 H+ + Stearoyllipoteichoic acid (n=24), linked, D-alanine substituted in the cytosol. stearoyl-lipoteichoic acid synthesis (n=24), unlinked, D-alanine substituted, encoded by 1002365_._5_._peg_._2155.
- 24 UDP-N-acetylglucosamine + Stearoyllipoteichoic acid (n=24), linked, unsubstituted → 24 UDP + Stearoyllipoteichoic acid (n=24), linked, N-acetyl-D-glucosamine in the cytosol. stearoyl-lipoteichoic acid synthesis (n=24), linked, N-acetylglucosamine substituted (EC 2.7.8.-), no gene assigned.
- O2 + 2-Octaprenyl-6-methoxyphenol → H2O + 2-Octaprenyl-6-methoxy-1,4-benzoquinone in the cytosol. 2-octaprenyl-6-methoxyphenol hydroxylase, no gene assigned.
- H2O + 30 UDP-glucose + 30 UDP-N-acetyl-D-galactosamine → 30 UDP + 30 H+ + 30 UMP + tcam in the cytosol. TECA4S, no gene assigned.
- O2 + 2 2-Octaprenylphenol → 2 2-Octaprenyl-6-hydroxyphenol in the cytosol. 2-octaprenylphenol hydroxylase, no gene assigned.
- H+ + ocdca + Glycerophosphoglycerol → H2O + 1-Acyl-sn-glycero-3-phosphoglycerol octadecanoyl in the cytosol. Lysophospholipase L1 (2-acylglycerophosphoglycerol, n-C18:0) (periplasm) (EC 3.1.1.5), no gene assigned.
- H+ + ocdca + 1-Acyl-sn-glycero-3-phosphoglycerol octadecanoyl → H2O + Phosphatidylglycerol dioctadecanoyl in the cytosol. Phospholipase A2 (phosphatidylglycerol, n-C18:0) (periplasm) (EC 3.1.1.4), no gene assigned.
- 2 Phosphatidylglycerol dioctadecanoyl → Glycerol + Stearoylcardiolipin (B. subtilis) in the cytosol. stearoyl-cardiolipin synthase, no gene assigned.
- H2O + Adenosine 3-5-bisphosphate → Phosphate + AMP in the cytosol. Adenosine 3',5'-bisphosphate 3'-phosphohydrolase (EC 3.1.3.7), no gene assigned.
- S-Adenosyl-L-methionine + Tetrahydropteroyltri-L-glutamate → S-Adenosyl-homocysteine + H+ + 5-Methyltetrahydropteroyltri-L-glutamate in the cytosol. Methyltransferase (EC 2.1.1.-), encoded by 1002365_._5_._peg_._1983.
- S-Adenosyl-homocysteine + H+ + Menaquinone 7 → S-Adenosyl-L-methionine + 2dmmq7 in the cytosol. S-adenosylmethione:2-demthylmenaquinone methyltransferase (menaquinone 7), no gene assigned.
- NADH + CO2 + PPi + H+ + 2dmmq7 → NAD + 1-4-Dihydroxy-2-naphthoate + all-trans-Heptaprenyl diphosphate in the cytosol. 1,4-dihydroxy-2-naphthoate octaprenyltransferase, no gene assigned.
- ATP + H2CO3 + Holo-[carboxylase] ⇌ ADP + Phosphate + H+ + Carboxybiotin-carboxyl-carrier protein in the cytosol. biotin-carboxyl-carrier-protein:carbon-dioxide ligase (ADP-forming) (EC 6.3.4.14), encoded by 1002365_._5_._peg_._2402 and 1002365_._5_._peg_._2404.
- Acetyl-CoA + Carboxybiotin-carboxyl-carrier protein → Malonyl-CoA + Holo-[carboxylase] in the cytosol. Acetyl-CoA:carbon-dioxide ligase (ADP-forming) (EC 6.4.1.2), encoded by 1002365_._5_._peg_._2400 and 1002365_._5_._peg_._2401.
- ADPglucose + glycogen(n-1) ⇌ ADP + Glycogen in the cytosol. glycogen synthase (ADPGlc) (EC 2.4.1.21), encoded by 1002365_._5_._peg_._2317.
- Phosphate + Glycogen ⇌ Glucose-1-phosphate + glycogen(n-1) in the cytosol. 1,4-alpha-glucan-branching enzyme, encoded by 1002365_._5_._peg_._2316.